S44_minglc_871_04-11-2021 (andreas-wagner-uzh/community-assembly-2022): Lysine biosynthesis
Organism: an organism or community that the file does not name
4 reactions.
The model file names no subsystems; reactions are grouped by the subsystem or pathway that their identifiers have in BiGG, VMH, KEGG or MetaCyc, so a group may be only a fragment of its pathway.

1. Homoisocitrate hydro-lyase
   Homoisocitrate ⇌ H2O + cis-Homoaconitate  (cytosol)

2. meso-2,6-diaminoheptanedioate:NADP+ oxidoreductase (deaminating)
   H2O + NADP + 26dap-M ⇌ NADPH + NH3 + H+ + L-2-Amino-6-oxopimelate  (cytosol)

3. rxn03012
   L-2-Amino-6-oxopimelate ⇌ H2O + thdp  (cytosol)

4. Acetyl-CoA:L-2,3,4,5-tetrahydrodipicolinate N2-acetyltransferase
   H2O + Acetyl-CoA + thdp → CoA + L-2-Acetamido-6-oxopimelate  (cytosol)